Clostridium_innocuum_HFG2 (aitorres2/Analysis-of-Metabolic-Interactions-in-a-Synthetic-Consortium-Including-Butyrogenic-Gut-Microbes): genome-scale metabolic model of [Clostridium] innocuum
File Clostridium_innocuum_HFG2.mat in the GitHub repository aitorres2/Analysis-of-Metabolic-Interactions-in-a-Synthetic-Consortium-Including-Butyrogenic-Gut-Microbes.
Clostridium_innocuum_HFG2.mat

The model has 1756 reactions, 1526 metabolites and 604 genes. Metabolites by compartment: cytosol 1356, extracellular space 162, periplasm 8.

Subsystems (reactions, genes):
- Reactions with no subsystem: 459, 100
- Exchange and demand reactions: 155, 0
- oleate beta-oxidation: 70, 9
- fatty acid beta-oxidation II (peroxisome): 65, 5
- fatty acid beta-oxidation VI (peroxisome): 65, 5
- 2-methyl-branched fatty acid beta-oxidation: 64, 6
- platensimycin biosynthesis: 62, 6
- serotonin degradation: 61, 4
- valproate beta-oxidation: 61, 6
- noradrenaline and adrenaline degradation: 60, 3
- fatty acid beta-oxidation I: 60, 4
- fatty acid salvage: 60, 4
- (8E,10E)-dodeca-8,10-dienol biosynthesis: 54, 6
- mycolate biosynthesis: 54, 6
- palmitate biosynthesis II (type II fatty acid synthase): 51, 6
- stearate biosynthesis II (bacteria and plants): 51, 6
- palmitoleate biosynthesis I (from (5Z)-dodec-5-enoate): 51, 6
- (5Z)-dodecenoate biosynthesis II: 50, 5
- anteiso-branched-chain fatty acid biosynthesis: 49, 7
- odd iso-branched-chain fatty acid biosynthesis: 49, 7
- even iso-branched-chain fatty acid biosynthesis: 49, 7
- phytol degradation: 48, 4
- fatty acid elongation -- saturated: 48, 4
- heterolactic fermentation: 47, 15
- L-tryptophan degradation X (mammalian, via tryptamine): 47, 7
- L-isoleucine degradation I: 47, 6
- propanoate fermentation to 2-methylbutanoate: 47, 7
- streptorubin B biosynthesis: 47, 5
- docosahexaenoate biosynthesis III (6-desaturase, mammals): 46, 4
- (4Z,7Z,10Z,13Z,16Z)-docosapentaenoate biosynthesis (6-desaturase): 46, 4
- methyl ketone biosynthesis (engineered): 46, 3
- ethanol degradation II: 45, 2
- 8-amino-7-oxononanoate biosynthesis I: 45, 4
- gondoate biosynthesis (anaerobic): 45, 4
- oleate biosynthesis IV (anaerobic): 45, 4
- (5Z)-dodecenoate biosynthesis I: 45, 4
- dopamine degradation: 44, 3
- glycolysis I (from glucose 6-phosphate): 43, 12
- putrescine degradation III: 43, 2
- aromatic biogenic amine degradation (bacteria): 43, 2
- tetradecanoate biosynthesis (mitochondria): 43, 5
- glycolysis III (from glucose): 42, 12
- benzoyl-CoA degradation I (aerobic): 42, 4
- phenylacetate degradation I (aerobic): 42, 4
- mixed acid fermentation: 41, 12
- cis-vaccenate biosynthesis: 40, 6
- palmitate biosynthesis I (type I fatty acid synthase): 40, 8
- glycolysis II (from fructose 6-phosphate): 39, 11
- 4-hydroxybenzoate biosynthesis III (plants): 38, 3
- androstenedione degradation: 38, 3
- cholesterol degradation to androstenedione I (cholesterol oxidase): 38, 3
- cholesterol degradation to androstenedione II (cholesterol dehydrogenase): 38, 3
- androstenedione degradation II (anaerobic): 38, 3
- Entner-Doudoroff pathway III (semi-phosphorylative): 37, 6
- octanoyl-[acyl-carrier protein] biosynthesis (mitochondria, yeast): 37, 3
- glycolysis IV (plant cytosol): 36, 12
- stachyose degradation: 36, 3
- pyruvate fermentation to isobutanol (engineered): 35, 5
- fatty acid biosynthesis initiation (type I): 35, 9
- salidroside biosynthesis: 35, 2
- Spodoptera littoralis pheromone biosynthesis: 35, 4
- ethanol degradation IV: 32, 2
- sphingosine and sphingosine-1-phosphate metabolism: 32, 8
- L-valine degradation I: 32, 6
- L-glutamate degradation V (via hydroxyglutarate): 31, 14
- pyruvate fermentation to butanol I: 31, 16
- (R)- and (S)-3-hydroxybutanoate biosynthesis (engineered): 30, 6
- MUC-GLYCAN DEG: 30, 1
- melibiose degradation: 30, 1
- ethanol degradation III: 28, 1
- 3-hydroxypropanoate/4-hydroxybutanate cycle: 28, 10
- 1,3-propanediol biosynthesis (engineered): 28, 7
- L-phenylalanine degradation IV (mammalian, via side chain): 28, 4
- 4-oxopentanoate degradation: 28, 4
- stearate biosynthesis III (fungi): 28, 6
- mitochondrial NADPH production (yeast): 26, 2
- pyruvate fermentation to butanoate: 26, 11
- histamine degradation: 26, 2
- glutaryl-CoA degradation: 25, 8
- pyruvate fermentation to hexanol (engineered): 25, 7
- pyruvate fermentation to butanol II (engineered): 25, 6
- octane oxidation: 25, 1
- fatty acid alpha-oxidation I (plants): 25, 1
- alkane oxidation: 25, 1
- ceramide and sphingolipid recycling and degradation (yeast): 25, 1
- hypotaurine degradation: 25, 1
- limonene degradation IV (anaerobic): 25, 1
- fatty acid alpha-oxidation II: 25, 1
- ceramide degradation by alpha-oxidation: 25, 1
- glycogen degradation I: 24, 7
- BIFIDOSHUNT2: 24, 10
- 3-methylbutanol biosynthesis (engineered): 24, 6
- fatty acid beta-oxidation (peroxisome, yeast): 24, 3
- 10-cis-heptadecenoyl-CoA degradation (yeast): 24, 3
- 10-trans-heptadecenoyl-CoA degradation (reductase-dependent, yeast): 24, 3
- 9-cis, 11-trans-octadecadienoyl-CoA degradation (isomerase-dependent, yeast): 24, 3
- jasmonic acid biosynthesis: 24, 3
- L-isoleucine biosynthesis I (from threonine): 23, 9
- Bifidobacterium shunt: 23, 10
- pyrimidine deoxyribonucleotides biosynthesis from CTP: 22, 51
- pyrimidine ribonucleosides salvage I: 22, 1
- L-tryptophan degradation V (side chain pathway): 22, 2
- unsaturated, even numbered fatty acid beta-oxidation: 22, 1
- L-isoleucine biosynthesis III: 21, 5
- L-valine biosynthesis: 21, 5
- butanol and isobutanol biosynthesis (engineered): 21, 4
- adenosine deoxyribonucleotides de novo biosynthesis II: 21, 3
- guanosine deoxyribonucleotides de novo biosynthesis II: 21, 3
- gluconeogenesis I: 21, 10
- glycolysis V (Pyrococcus): 21, 8
- pyruvate fermentation to ethanol I: 21, 2
- acetylene degradation: 21, 5
- ethanolamine utilization: 21, 5
- 2-methylpropene degradation: 21, 5
- methyl tert-butyl ether degradation: 21, 5
- phenylethanol biosynthesis: 21, 2
- formaldehyde assimilation II (assimilatory RuMP Cycle): 21, 5
- pyrimidine deoxyribonucleotides de novo biosynthesis III: 20, 50
- pyrimidine deoxyribonucleotides de novo biosynthesis I: 20, 50
- pyrimidine deoxyribonucleotides de novo biosynthesis IV: 20, 50
- adenine and adenosine salvage III: 20, 6
- pyruvate fermentation to ethanol III: 20, 2
- L-phenylalanine degradation III: 20, 3
- L-tyrosine degradation III: 20, 3
- L-valine degradation II: 20, 2
- L-leucine degradation III: 20, 2
- L-isoleucine degradation II: 20, 2
- homocysteine and cysteine interconversion: 20, 10
- tRNA charging: 20, 21
- guanosine ribonucleotides de novo biosynthesis: 19, 3
- guanine and guanosine salvage II: 19, 4
- ethanol degradation I: 19, 1
- sucrose biosynthesis II: 19, 6
- (S)-propane-1,2-diol degradation: 19, 5
- L-methionine biosynthesis I: 19, 8
- L-methionine biosynthesis II (plants): 19, 8
- 4-ethylphenol degradation (anaerobic): 19, 2
- sitosterol degradation to androstenedione: 19, 2
- 10-trans-heptadecenoyl-CoA degradation (MFE-dependent, yeast): 19, 2
- L-methionine degradation III: 18, 3
- pyruvate fermentation to ethanol II: 18, 3
- pyrimidine deoxyribonucleotides de novo biosynthesis II: 18, 2
- guanine and guanosine salvage: 18, 6
- gluconeogenesis III: 18, 9
- L-tryptophan degradation VI (via tryptamine): 18, 1
- melatonin degradation II: 18, 1
- TYR-DEG-4HPAC: 18, 1
- UTP and CTP de novo biosynthesis: 17, 4
- guanosine deoxyribonucleotides de novo biosynthesis I: 17, 2
- adenosine deoxyribonucleotides de novo biosynthesis: 17, 2
- acetaldehyde biosynthesis I: 17, 1
- L-isoleucine biosynthesis II: 16, 6
- anaerobic energy metabolism (invertebrates, cytosol): 16, 6
- purine ribonucleosides degradation: 16, 5
- adenosine nucleotides degradation I: 16, 3
- L-isoleucine biosynthesis IV: 15, 5
- linamarin degradation: 15, 4
- coumarin biosynthesis (via 2-coumarate): 15, 4
- lotaustralin degradation: 15, 4
- cellulose degradation II (fungi): 15, 4
- linustatin bioactivation: 15, 4
- neolinustatin bioactivation: 15, 4
- firefly bioluminescence: 15, 4
- alpha-tomatine degradation: 15, 4
- poly(glycerol phosphate) wall teichoic acid biosynthesis: 15, 49
- ppGpp biosynthesis: 15, 1
- pyrimidine deoxyribonucleotide phosphorylation: 15, 2
- purine deoxyribonucleosides salvage: 15, 3
- adenine and adenosine salvage I: 15, 6
- glycogen degradation II: 15, 5
- inosine 5'-phosphate degradation: 15, 5
- adenosine nucleotides degradation II: 15, 4
- CMP phosphorylation: 14, 3
- hypoglycin biosynthesis: 14, 5
- ethylmalonyl-CoA pathway: 14, 7
- PEPTIDOGLYCANSYN-PWY2: 14, 13
- starch biosynthesis: 14, 6
- seleno-amino acid biosynthesis (plants): 14, 10
- folate transformations II: 14, 7
- guanosine nucleotides degradation II: 14, 2
- guanosine nucleotides degradation I: 14, 2
- Entner-Doudoroff pathway II (non-phosphorylative): 13, 5
- L-glutamine biosynthesis III: 13, 6
- UDP-N-acetyl-D-galactosamine biosynthesis II: 13, 5
- glutathione degradation (DUG pathway-yeast): 13, 2
- L-phenylalanine degradation VI (Stickland reaction): 13, 5
- N10-formyl-tetrahydrofolate biosynthesis: 13, 6
- FOLATE-SYN-GS1: 13, 5
- methylerythritol phosphate pathway I: 13, 6
- methylerythritol phosphate pathway II: 13, 6
- xanthine and xanthosine salvage: 13, 6
- adenine and adenosine salvage V: 13, 3
- purine deoxyribonucleosides degradation I: 13, 3
- purine deoxyribonucleosides degradation II: 13, 3
- nucleoside and nucleotide degradation (archaea): 13, 3
- guanosine nucleotides degradation III: 13, 4
- petroselinate biosynthesis: 13, 5
- purine nucleobases degradation II (anaerobic): 12, 11
- TCA cycle IV (2-oxoglutarate decarboxylase): 12, 6
- UDP-N-acetyl-D-glucosamine biosynthesis II: 12, 4
- leukotriene biosynthesis: 12, 1
- L-tyrosine degradation V (Stickland reaction): 12, 4
- PWY-8017-2: 12, 4
- muropeptide degradation: 12, 1
- starch degradation V: 12, 5
- pyrimidine deoxyribonucleosides degradation: 12, 3
- fatty acid biosynthesis initiation I: 12, 7
- Rubisco shunt: 11, 4
- gallate degradation III (anaerobic): 11, 11
- polyhydroxybutanoate biosynthesis: 11, 6
- L-arginine biosynthesis II (acetyl cycle): 11, 13
- L-arginine biosynthesis III (via N-acetyl-L-citrulline): 11, 12
- D-galactose degradation I (Leloir pathway): 11, 4
- 4-hydroxybenzoate biosynthesis I (eukaryotes): 11, 3
- mandelate degradation I: 11, 1
- 2,5-xylenol and 3,5-xylenol degradation: 11, 3
- arsenic detoxification (mammals): 11, 3
- salinosporamide A biosynthesis: 11, 3
- fluoroacetate and fluorothreonine biosynthesis: 11, 3
- propanoyl-CoA degradation II: 11, 3
- flavin biosynthesis I (bacteria and plants): 10, 5
- adenine salvage: 10, 5
- reductive TCA cycle I: 10, 4
- C4 photosynthetic carbon assimilation cycle, NAD-ME type: 10, 4
- C4 photosynthetic carbon assimilation cycle, PEPCK type: 10, 4
- methylaspartate cycle: 10, 6
- UMP biosynthesis II: 10, 11
- UDP-N-acetylmuramoyl-pentapeptide biosynthesis II (lysine-containing): 10, 10
- UDP-N-acetylmuramoyl-pentapeptide biosynthesis I (meso-diaminopimelate containing): 10, 11
- TCA cycle II (plants and fungi): 10, 5
- TCA cycle III (animals): 10, 5
- PWY66-429: 10, 8
- Calvin-Benson-Bassham cycle: 10, 5
- formaldehyde assimilation III (dihydroxyacetone cycle): 10, 5
- glycogen biosynthesis I (from ADP-D-Glucose): 10, 5
- L-leucine biosynthesis: 10, 6
- beta-alanine biosynthesis II: 10, 4
- m-cresol degradation: 10, 2
- starch degradation I: 9, 2
- flavin biosynthesis III (fungi): 9, 5
- L-proline biosynthesis I: 9, 3
- UMP biosynthesis I: 9, 11
- L-arginine biosynthesis IV (archaebacteria): 9, 12
- UMP biosynthesis III: 9, 11
- sucrose degradation III (sucrose invertase): 9, 3
- partial TCA cycle (obligate autotrophs): 9, 4
- TCA cycle V (2-oxoglutarate synthase): 9, 4
- TCA cycle VII (acetate-producers): 9, 4
- TCA cycle VI (Helicobacter): 9, 4
- TCA cycle I (prokaryotic): 9, 4
- L-asparagine degradation III (mammalian): 9, 4
- UDP-N-acetyl-D-glucosamine biosynthesis I: 9, 4
- L-lysine biosynthesis II: 9, 6
- formaldehyde assimilation I (serine pathway): 9, 8
- L-tryptophan degradation IV (via indole-3-lactate): 9, 2
- sucrose degradation II (sucrose synthase): 9, 3
- sucrose degradation IV (sucrose phosphorylase): 9, 3
- reductive TCA cycle II: 9, 4
- phosphatidylcholine biosynthesis II: 9, 2
- di-trans,poly-cis-undecaprenyl phosphate biosynthesis: 9, 2
- flavin biosynthesis II (archaea): 8, 5
- (S)-lactate fermentation to propanoate, acetate and hydrogen: 8, 10
- 4-aminobutanoate degradation V: 8, 10
- glucose and glucose-1-phosphate degradation: 8, 2
- trehalose degradation V: 8, 2
- GDP-glucose biosynthesis: 8, 2
- glyoxylate cycle: 8, 2
- L-glutamate degradation II: 8, 4
- peptidoglycan recycling I: 8, 6
- L-lysine biosynthesis I: 8, 5
- L-lysine biosynthesis VI: 8, 5
- glutathione-mediated detoxification I: 8, 8
- glutathione-mediated detoxification II: 8, 8
- felinine and 3-methyl-3-sulfanylbutan-1-ol biosynthesis: 8, 8
- UDP-N-acetylmuramoyl-pentapeptide biosynthesis III (meso-diaminopimelate containing): 8, 9
- formaldehyde oxidation I: 8, 3
- glucosylglycerol biosynthesis: 8, 5
- uracil degradation I (reductive): 8, 2
- thymine degradation: 8, 2
- tetrahydrofolate biosynthesis: 8, 4
- dTMP de novo biosynthesis (mitochondrial): 8, 4
- folate transformations I: 8, 4
- starch degradation III: 8, 4
- L-histidine biosynthesis: 8, 6
- L-leucine degradation I: 8, 5
- 1,3-dimethylbenzene degradation to 3-methylbenzoate: 8, 2
- 1,4-dimethylbenzene degradation to 4-methylbenzoate: 8, 2
- 3-chlorotoluene degradation II: 8, 2
- salicortin biosynthesis: 8, 2
- salicin biosynthesis: 8, 2
- toluene degradation to benzoate: 8, 2
- BAI-PWY: 8, 8
- LNT-DEGRADATION: 8, 12
- pyruvate fermentation to (R)-acetoin I: 7, 2
- pyruvate fermentation to (R)-acetoin II: 7, 2
- pyruvate fermentation to (S)-acetoin: 7, 2
- NAD de novo biosynthesis I (from aspartate): 7, 4
- L-citrulline biosynthesis: 7, 10
- L-glutamate degradation XI (reductive Stickland reaction): 7, 8
- L-aspartate degradation I: 7, 2
- L-aspartate biosynthesis: 7, 2
- L-aspartate degradation II: 7, 2
- sulfolactate degradation III: 7, 2
- (R)-cysteate degradation: 7, 2
- coenzyme M biosynthesis II: 7, 2
- THRBIOSYN-GS: 7, 4
- GDP-mannose biosynthesis: 7, 3
- glucosinolate biosynthesis from homomethionine: 7, 7
- glucosinolate biosynthesis from phenylalanine: 7, 7
- glucosinolate biosynthesis from tryptophan: 7, 7
- glucosinolate biosynthesis from tyrosine: 7, 7
- glucosinolate biosynthesis from dihomomethionine: 7, 7
- glucosinolate biosynthesis from trihomomethionine: 7, 7
- glucosinolate biosynthesis from tetrahomomethionine: 7, 7
- glucosinolate biosynthesis from pentahomomethionine: 7, 7
- glucosinolate biosynthesis from hexahomomethionine: 7, 7
- sucrose degradation V (sucrose alpha-glucosidase): 7, 5
- folate polyglutamylation: 7, 4
- glycogen biosynthesis III (from alpha-maltose 1-phosphate): 7, 3
- succinate fermentation to butanoate: 7, 8
- PWY-8187: 7, 2
- methyl indole-3-acetate interconversion: 7, 1
- retinol biosynthesis: 7, 1
- methylsalicylate degradation: 7, 1
- (aminomethyl)phosphonate degradation: 6, 4
- glyphosate degradation III: 6, 4
- tetrapyrrole biosynthesis I (from glutamate): 6, 7
- nitric oxide biosynthesis II (mammals): 6, 3
- reductive acetyl coenzyme A pathway I (homoacetogenic bacteria): 6, 4
- pyridine nucleotide cycling (plants): 6, 5
- adenine and adenosine salvage II: 6, 4
- 2'-deoxy-alpha-D-ribose 1-phosphate degradation: 6, 3
- L-isoleucine biosynthesis V: 6, 1
- L-ornithine biosynthesis I: 6, 4
- D-galactose detoxification: 6, 2
- L-lysine biosynthesis III: 6, 4
- seleno-amino acid detoxification and volatilization I: 6, 4
- rosmarinic acid biosynthesis I: 6, 2
- photorespiration: 6, 5
- pentose phosphate pathway (non-oxidative branch) II: 6, 3
- UDP-N-acetyl-D-galactosamine biosynthesis III: 6, 2
- 1,5-anhydrofructose degradation: 6, 2
- L-cysteine biosynthesis III (from L-homocysteine): 6, 10
- L-arginine degradation VI (arginase 2 pathway): 6, 1
- L-proline biosynthesis III: 6, 1
- benzoate biosynthesis II (CoA-independent, non-beta-oxidative): 6, 1
- D-phenylglycine degradation: 6, 1
- pyrimidine deoxyribonucleosides salvage: 6, 1
- chorismate biosynthesis from 3-dehydroquinate: 6, 5
- choline biosynthesis III: 6, 1
- plasmalogen biosynthesis I (aerobic): 6, 1
- phosphatidylcholine biosynthesis I: 6, 1
- ISOBILE-BIOSYN: 6, 2
- bile acids epimerization: 6, 2
- bile acid 7alpha-dehydroxylation: 6, 6
- iso-bile acids biosynthesis I: 6, 2
- bile acid 7beta-dehydroxylation: 6, 7
- ricinoleate biosynthesis: 6, 1
- acyl-[acyl-carrier protein] thioesterase pathway: 6, 2
- oleate biosynthesis I (plants): 6, 2
- palmitoleate biosynthesis II (plants and bacteria): 6, 2
- bacterial bioluminescence: 6, 2
- mycobacterial sulfolipid biosynthesis: 6, 2
- EXC-STARCH-N27: 5, 50
- poly(ribitol phosphate) wall teichoic acid biosynthesis I (B. subtilis): 5, 48
- poly(ribitol phosphate) wall teichoic acid biosynthesis II (S. aureus): 5, 48
- phosphate acquisition: 5, 1
- adenosine ribonucleotides de novo biosynthesis: 5, 3
- S-adenosyl-L-methionine salvage I: 5, 4
- PWY-6151-GS: 5, 4
- chitin degradation to ethanol: 5, 1
- glycine betaine degradation I: 5, 4
- L-lysine fermentation to acetate and butanoate: 5, 12
- mevalonate pathway II (archaea): 5, 5
- isoprene biosynthesis II (engineered): 5, 5
- mevalonate pathway III (archaea): 5, 5
- mevalonate pathway IV (archaea): 5, 5
- mevalonate pathway I: 5, 5
- L-ornithine biosynthesis II: 5, 6
- L-Ndelta-acetylornithine biosynthesis: 5, 3
- trehalose degradation I (low osmolarity): 5, 1
- nicotine biosynthesis: 5, 3
- toxoflavin biosynthesis: 5, 2
- TRPSYN-PWY2: 5, 4
- PWY-8188: 5, 7
- L-lysine biosynthesis IV: 5, 2
- L-lysine biosynthesis V: 5, 2
- ethylene glycol biosynthesis (engineered): 5, 6
- chitin derivatives degradation: 5, 3
- pentose phosphate pathway (oxidative branch) I: 5, 3
- chitobiose degradation: 5, 18
- L-cysteine biosynthesis I: 5, 4
- LWP-GS: 5, 3
- streptomycin biosynthesis: 5, 2
- UDP-alpha-D-glucose biosynthesis I: 5, 2
- CDP-6-deoxy-D-gulose biosynthesis: 5, 2
- NAD phosphorylation and dephosphorylation: 5, 1
- diethylphosphate degradation: 5, 1
- N-acetyl-D-galactosamine degradation: 5, 6
- D-galactosamine and N-acetyl-D-galactosamine degradation: 5, 6
- 5-aminoimidazole ribonucleotide biosynthesis I: 5, 4
- pyrimidine ribonucleosides salvage II: 5, 3
- IMPSYN-HIGH-HCO3: 5, 3
- inosine-5'-phosphate biosynthesis I: 5, 3
- inosine-5'-phosphate biosynthesis II: 5, 3
- PHLOROGLUCINOL-DEG-PWY: 5, 2
- quinate degradation II: 5, 2
- pyrimidine ribonucleosides degradation: 5, 1
- peptidoglycan maturation (meso-diaminopimelate containing): 5, 6
- fatty acid beta-oxidation V (unsaturated, odd number, di-isomerase-dependent): 5, 1
- 6-gingerol analog biosynthesis (engineered): 5, 1
- oleate beta-oxidation (isomerase-dependent, yeast): 5, 1
- crotonyl-CoA/ethylmalonyl-CoA/hydroxybutyryl-CoA cycle (engineered): 5, 1
- NAD/NADP-NADH/NADPH cytosolic interconversion (yeast): 4, 2
- nitric oxide biosynthesis I (plants): 4, 1
- S-adenosyl-L-methionine cycle II: 4, 2
- NAD salvage pathway V (PNC V cycle): 4, 2
- NAD salvage pathway I (PNC VI cycle): 4, 2
- L-threonine degradation I: 4, 8
- 2-aminoethylphosphonate degradation I: 4, 2
- L-threonine degradation IV: 4, 1
- cis-genanyl-CoA degradation: 4, 0
- ketogenesis: 4, 4
- nitrate reduction V (assimilatory): 4, 5
- nitrate reduction VI (assimilatory): 4, 5
- L-asparagine biosynthesis III (tRNA-dependent): 4, 9
- mycolyl-arabinogalactan-peptidoglycan complex biosynthesis: 4, 2
- D-xylose degradation IV: 4, 4
- L-arabinose degradation IV: 4, 4
- L-homoserine biosynthesis: 4, 2
- S-methyl-L-methionine cycle: 4, 3
- S-methyl-5-thio-alpha-D-ribose 1-phosphate degradation III: 4, 5
- seleno-amino acid detoxification and volatilization III: 4, 2
- L-methionine degradation II: 4, 2
- dimethyl sulfide biosynthesis from methionine: 4, 2
- L-tryptophan biosynthesis: 4, 4
- L-phenylalanine biosynthesis III (cytosolic, plants): 4, 2
- PWY-8086-GS: 4, 5
- coenzyme B biosynthesis: 4, 1
- traumatin and (Z)-3-hexen-1-yl acetate biosynthesis: 4, 5
- detoxification of reactive carbonyls in chloroplasts: 4, 5
- N-acetylglucosamine degradation I: 4, 2
- D-sorbitol biosynthesis I: 4, 1
- sucrose biosynthesis III: 4, 1
- pyruvate fermentation to propanoate II (acrylate pathway): 4, 6
- sedoheptulose bisphosphate bypass: 4, 2
- 5-aminoimidazole ribonucleotide biosynthesis II: 4, 4
- inosine-5'-phosphate biosynthesis III: 4, 3
- trans, trans-farnesyl diphosphate biosynthesis: 4, 1
- all-trans-farnesol biosynthesis: 4, 1
- bisabolene biosynthesis (engineered): 4, 1
- rosmarinic acid biosynthesis II: 4, 1
- 5'-deoxyadenosine degradation II: 4, 4
- pyridoxal 5'-phosphate biosynthesis I: 4, 3
- phenylethylamine degradation I: 4, 1
- L-threonine degradation III (to methylglyoxal): 4, 1
- L-ascorbate degradation II (bacterial, aerobic): 4, 4